A KEGG organism pathway
Organism: Alteromonas macleodii English Channel 673 (Prokaryotes > Bacteria > other Gammaproteobacteria > Alteromonas) (part 2 of 2)
Projected from a reference pathway through KEGG orthologs, so not all of it need apply to this organism.

## Reaction sequence 12
4. [Glycine cleavage system H]-N6-octanoyl-L-lysine => Dihydrolipoylprotein. [Glycine cleavage system H]-N6-octanoyl-L-lysine + [Fe-S] cluster scaffold protein carrying a [4Fe-4S]2+ cluster + 2 S-Adenosyl-L-methionine + 2 Reduced [2Fe-2S] ferredoxin + 8 H+ <=> Dihydrolipoylprotein + [Fe-S] cluster scaffold protein + 2 Hydrogen sulfide + 4 Fe2+ + 2 L-Methionine + 2 5'-Deoxyadenosine + 2 Oxidized [2Fe-2S] ferredoxin (R12424, EC 2.8.1.8). Catalysed by lipoyl synthase: AMEC673_08645.

## Reaction sequence 13
1. L-Glutamate => gamma-L-Glutamyl-L-cysteine. ATP + L-Glutamate + L-Cysteine <=> ADP + Orthophosphate + gamma-L-Glutamyl-L-cysteine (R00894, EC 6.3.2.2). Catalysed by glutamate---cysteine ligase: AMEC673_05565.
2. gamma-L-Glutamyl-L-cysteine => Glutathione. ATP + gamma-L-Glutamyl-L-cysteine + Glycine <=> ADP + Orthophosphate + Glutathione (R00497, EC 6.3.2.3). Catalysed by glutathione synthase: AMEC673_14665.

## Reaction sequence 14 (genes listed for only part of it)
1. Malonyl-[acyl-carrier protein] => Malonyl-[acp] methyl ester. S-Adenosyl-L-methionine + Malonyl-[acyl-carrier protein] <=> S-Adenosyl-L-homocysteine + Malonyl-[acp] methyl ester (R09543, EC 2.1.1.197). Catalysed by malonyl-CoA O-methyltransferase: AMEC673_06350.
2. Malonyl-[acp] methyl ester => 3-Ketoglutaryl-[acp] methyl ester. Malonyl-[acp] methyl ester + Malonyl-[acyl-carrier protein] <=> 3-Ketoglutaryl-[acp] methyl ester + CO2 + Acyl-carrier protein (R10115, EC 2.3.1.179, 2.3.1.41). Catalysed by 3-oxoacyl-[acyl-carrier-protein] synthase I: AMEC673_12030; 3-oxoacyl-[acyl-carrier-protein] synthase II: AMEC673_08010.
3. 3-Ketoglutaryl-[acp] methyl ester => 3-Hydroxyglutaryl-[acp] methyl ester. 3-Ketoglutaryl-[acp] methyl ester + NADPH + H+ <=> 3-Hydroxyglutaryl-[acp] methyl ester + NADP+ (R10116, EC 1.1.1.100). Catalysed by 3-oxoacyl-[acyl-carrier protein] reductase: AMEC673_08000.
4. 3-Hydroxyglutaryl-[acp] methyl ester => Enoylglutaryl-[acp] methyl ester. 3-Hydroxyglutaryl-[acp] methyl ester <=> Enoylglutaryl-[acp] methyl ester + H2O (R10117, EC 4.2.1.59). Catalysed by 3-hydroxyacyl-[acyl-carrier-protein] dehydratase: fabZ (AMEC673_04610).
5. Enoylglutaryl-[acp] methyl ester => Glutaryl-[acp] methyl ester. Reaction R10118. No gene is listed for this step.
6. Glutaryl-[acp] methyl ester => 3-Ketopimeloyl-[acp] methyl ester. Glutaryl-[acp] methyl ester + Malonyl-[acyl-carrier protein] <=> 3-Ketopimeloyl-[acp] methyl ester + CO2 + Acyl-carrier protein (R10119, EC 2.3.1.179, 2.3.1.41). Catalysed by 3-oxoacyl-[acyl-carrier-protein] synthase I: AMEC673_12030; 3-oxoacyl-[acyl-carrier-protein] synthase II: AMEC673_08010.
7. 3-Ketopimeloyl-[acp] methyl ester => 3-Hydroxypimeloyl-[acp] methyl ester. 3-Ketopimeloyl-[acp] methyl ester + NADPH + H+ <=> 3-Hydroxypimeloyl-[acp] methyl ester + NADP+ (R10120, EC 1.1.1.100). Catalysed by 3-oxoacyl-[acyl-carrier protein] reductase: AMEC673_08000.
8. 3-Hydroxypimeloyl-[acp] methyl ester => Enoylpimeloyl-[acp] methyl ester. 3-Hydroxypimeloyl-[acp] methyl ester <=> Enoylpimeloyl-[acp] methyl ester + H2O (R10121, EC 4.2.1.59). Catalysed by 3-hydroxyacyl-[acyl-carrier-protein] dehydratase: fabZ.
9. Enoylpimeloyl-[acp] methyl ester => Pimeloyl-[acyl-carrier protein] methyl ester. Reaction R10122. No gene is listed for this step.
10. Pimeloyl-[acyl-carrier protein] methyl ester => Pimeloyl-[acyl-carrier protein]. Pimeloyl-[acyl-carrier protein] methyl ester + H2O <=> Pimeloyl-[acyl-carrier protein] + Methanol (R09725, EC 3.1.1.85). Catalysed by pimeloyl-[acyl-carrier protein] methyl ester esterase: AMEC673_19125.

## Reaction sequence 15 (genes listed for only part of it)
1. Sulfur-carrier protein => Adenylyl-[sulfur-carrier protein]. Sulfur-carrier protein + ATP <=> Adenylyl-[sulfur-carrier protein] + Diphosphate (R07459, EC 2.7.7.73). Catalysed by sulfur carrier protein ThiS adenylyltransferase: AMEC673_00510.
2. Adenylyl-[sulfur-carrier protein] => Thiocarboxy-[sulfur-carrier protein]. Reaction R07461. No gene is listed for this step.
3. New starting compound: L-Tyrosine => Iminoglycine. L-Tyrosine + S-Adenosyl-L-methionine + Reduced acceptor <=> Iminoglycine + 4-Cresol + 5'-Deoxyadenosine + L-Methionine + Acceptor (R10246, EC 4.1.99.19). Catalysed by 2-iminoacetate synthase: thiH (AMEC673_00495).
4. 1-Deoxy-D-xylulose 5-phosphate + Iminoglycine + Thiocarboxy-[sulfur-carrier protein] => 2-[(2R,5Z)-2-Carboxy-4-methylthiazol-5(2H)-ylidene]ethyl phosphate. 1-Deoxy-D-xylulose 5-phosphate + Iminoglycine + Thiocarboxy-[sulfur-carrier protein] <=> 2-[(2R,5Z)-2-Carboxy-4-methylthiazol-5(2H)-ylidene]ethyl phosphate + Sulfur-carrier protein + 2 H2O (R10247, EC 2.8.1.10). Catalysed by thiazole synthase: thiG (AMEC673_00500).
5. 2-[(2R,5Z)-2-Carboxy-4-methylthiazol-5(2H)-ylidene]ethyl phosphate => 2-(2-Carboxy-4-methylthiazol-5-yl)ethyl phosphate. Reaction R09977. No gene is listed for this step.
6. New starting compound: Aminoimidazole ribotide => 4-Amino-2-methyl-5-(phosphooxymethyl)pyrimidine. Aminoimidazole ribotide + S-Adenosyl-L-methionine <=> 4-Amino-2-methyl-5-(phosphooxymethyl)pyrimidine + 5'-Deoxyadenosine + L-Methionine + Formate + CO (R03472, EC 4.1.99.17). Catalysed by phosphomethylpyrimidine synthase: AMEC673_00520.
7. 4-Amino-2-methyl-5-(phosphooxymethyl)pyrimidine => 4-Amino-5-hydroxymethyl-2-methylpyrimidine diphosphate. ATP + 4-Amino-2-methyl-5-(phosphooxymethyl)pyrimidine <=> ADP + 4-Amino-5-hydroxymethyl-2-methylpyrimidine diphosphate (R04509, EC 2.7.4.7). Catalysed by hydroxymethylpyrimidine kinase / phosphomethylpyrimidine kinase / thiamine-phosphate diphosphorylase: AMEC673_00515.
8. 4-Amino-5-hydroxymethyl-2-methylpyrimidine diphosphate + 2-(2-Carboxy-4-methylthiazol-5-yl)ethyl phosphate => Thiamin monophosphate. 4-Amino-5-hydroxymethyl-2-methylpyrimidine diphosphate + 2-(2-Carboxy-4-methylthiazol-5-yl)ethyl phosphate <=> Thiamin monophosphate + Diphosphate + CO2 (R10712, EC 2.5.1.3). Catalysed by hydroxymethylpyrimidine kinase / phosphomethylpyrimidine kinase / thiamine-phosphate diphosphorylase: AMEC673_00515.
9. Thiamin monophosphate => Thiamin diphosphate. ATP + Thiamin monophosphate <=> ADP + Thiamin diphosphate (R00617, EC 2.7.4.16). Catalysed by thiamine-monophosphate kinase: AMEC673_12720.

## Reaction sequence 16
1. L-Glutamine => Carbamoyl phosphate. 2 ATP + L-Glutamine + HCO3- + H2O <=> 2 ADP + Orthophosphate + L-Glutamate + Carbamoyl phosphate (R00575, EC 6.3.5.5). Catalysed by carbamoyl-phosphate synthase large subunit: carB (AMEC673_06730); carbamoyl-phosphate synthase small subunit: AMEC673_06725.
2. Carbamoyl phosphate => N-Carbamoyl-L-aspartate. Carbamoyl phosphate + L-Aspartate <=> Orthophosphate + N-Carbamoyl-L-aspartate (R01397, EC 2.1.3.2). Catalysed by aspartate carbamoyltransferase catalytic subunit: AMEC673_01655.
3. N-Carbamoyl-L-aspartate => (S)-Dihydroorotate. (S)-Dihydroorotate + H2O <=> N-Carbamoyl-L-aspartate (R01993, EC 3.5.2.3). Catalysed by dihydroorotase: AMEC673_08145, AMEC673_17745.
4. (S)-Dihydroorotate => Orotate. (S)-Dihydroorotate + Quinone <=> Orotate + Hydroquinone (R01868, EC 1.3.5.2). Catalysed by dihydroorotate dehydrogenase: AMEC673_09885.
5. Orotate + 5-Phospho-alpha-D-ribose 1-diphosphate => Orotidine 5'-phosphate. Orotidine 5'-phosphate + Diphosphate <=> Orotate + 5-Phospho-alpha-D-ribose 1-diphosphate (R01870, EC 2.4.2.10). Catalysed by orotate phosphoribosyltransferase: pyrE (AMEC673_19400).
6. Orotidine 5'-phosphate => UMP. Orotidine 5'-phosphate <=> UMP + CO2 (R00965, EC 4.1.1.23). Catalysed by orotidine-5'-phosphate decarboxylase: AMEC673_10385.

## Reaction sequence 17 (genes listed for only part of it)
1. L-Tryptophan => L-Formylkynurenine. L-Tryptophan + Oxygen <=> L-Formylkynurenine (R00678, EC 1.13.11.11). Catalysed by tryptophan 2,3-dioxygenase: AMEC673_05255.
2. L-Formylkynurenine => L-Kynurenine. Reaction R01959. No gene is listed for this step.
3. L-Kynurenine => 3-Hydroxy-L-kynurenine. Reaction R01960. No gene is listed for this step.
4. 3-Hydroxy-L-kynurenine => 3-Hydroxyanthranilate. 3-Hydroxy-L-kynurenine + H2O <=> 3-Hydroxyanthranilate + L-Alanine (R02668, EC 3.7.1.3). Catalysed by kynureninase: AMEC673_07705.
5. 3-Hydroxyanthranilate => 2-Amino-3-carboxymuconate semialdehyde. Reaction R02665. No gene is listed for this step.
6. 2-Amino-3-carboxymuconate semialdehyde => Quinolinate. Quinolinate + H2O <=> 2-Amino-3-carboxymuconate semialdehyde (R04293). Non-enzymatic.
7. Quinolinate => Nicotinate D-ribonucleotide. Reaction R03348 (AMEC673_14375), as in step 3 of reaction sequence 8.
8. Nicotinate D-ribonucleotide => Deamino-NAD+. Reaction R03005 (nadD), as in step 4 of reaction sequence 8.
9. Deamino-NAD+ => NAD+. Reaction R00189 (nadE), as in step 5 of reaction sequence 8.

## Reaction sequence 18 (genes listed for only part of it)
1. L-Valine <=> 3-Methyl-2-oxobutanoic acid. L-Valine + 2-Oxoglutarate <=> 3-Methyl-2-oxobutanoic acid + L-Glutamate (R01214, EC 2.6.1.42). Catalysed by branched-chain amino acid aminotransferase: AMEC673_01430.
2. 3-Methyl-2-oxobutanoic acid => 2-Dehydropantoate. 5,10-Methylenetetrahydrofolate + 3-Methyl-2-oxobutanoic acid + H2O <=> Tetrahydrofolate + 2-Dehydropantoate (R01226, EC 2.1.2.11). Catalysed by 3-methyl-2-oxobutanoate hydroxymethyltransferase: panB (AMEC673_17470).
3. 2-Dehydropantoate => (R)-Pantoate. (R)-Pantoate + NADP+ <=> 2-Dehydropantoate + NADPH + H+ (R02472, EC 1.1.1.169). Catalysed by 2-dehydropantoate 2-reductase: AMEC673_05545, AMEC673_06180.
4. New starting compound: L-Aspartate => beta-Alanine. Reaction R00489. No gene is listed for this step.
5. (R)-Pantoate + beta-Alanine => Pantothenate. ATP + (R)-Pantoate + beta-Alanine <=> AMP + Diphosphate + Pantothenate (R02473, EC 6.3.2.1). Catalysed by pantoate--beta-alanine ligase: AMEC673_17475.

## Reaction sequence 19 (genes listed for only part of it)
1. GTP => (8S)-3',8-Cyclo-7,8-dihydroguanosine 5'-triphosphate. GTP + S-Adenosyl-L-methionine + Reduced acceptor <=> (8S)-3',8-Cyclo-7,8-dihydroguanosine 5'-triphosphate + 5'-Deoxyadenosine + L-Methionine + Acceptor (R09394, EC 4.1.99.22). Catalysed by GTP 3',8-cyclase: moaA (AMEC673_06420).
2. (8S)-3',8-Cyclo-7,8-dihydroguanosine 5'-triphosphate => Precursor Z. (8S)-3',8-Cyclo-7,8-dihydroguanosine 5'-triphosphate + H2O <=> Precursor Z + Diphosphate (R11372, EC 4.6.1.17). Catalysed by cyclic pyranopterin monophosphate synthase: AMEC673_11125.
3. Precursor Z => Molybdopterin. Precursor Z + 2 Thiocarboxy-[sulfur-carrier protein] <=> Molybdopterin + 2 Sulfur-carrier protein (R09395, EC 2.8.1.12). Catalysed by molybdopterin synthase catalytic subunit: AMEC673_11115.
4. Molybdopterin => Adenylated molybdopterin. ATP + Molybdopterin <=> Diphosphate + Adenylated molybdopterin (R09726, EC 2.7.7.75). Catalysed by molybdopterin adenylyltransferase: AMEC673_11130.
5. Adenylated molybdopterin => Molybdoenzyme molybdenum cofactor. Reaction R09735. No gene is listed for this step.

## Reaction sequence 20 (genes listed for only part of it)
1. Tetrahydrofolate => 5,10-Methylenetetrahydrofolate. 5,10-Methylenetetrahydrofolate + Glycine + H2O <=> Tetrahydrofolate + L-Serine (R00945, EC 2.1.2.1). Catalysed by glycine hydroxymethyltransferase: glyA (AMEC673_02300), glyA (AMEC673_12755).
2. 5,10-Methylenetetrahydrofolate <=> 5,10-Methenyltetrahydrofolate. 5,10-Methylenetetrahydrofolate + NADP+ <=> 5,10-Methenyltetrahydrofolate + NADPH (R01220, EC 1.5.1.5). Catalysed by methylenetetrahydrofolate dehydrogenase (NADP+) / methenyltetrahydrofolate cyclohydrolase: AMEC673_13050.
3. 5,10-Methenyltetrahydrofolate <=> 10-Formyltetrahydrofolate. 5,10-Methenyltetrahydrofolate + H2O <=> 10-Formyltetrahydrofolate + H+ (R01655, EC 3.5.4.9). Catalysed by methylenetetrahydrofolate dehydrogenase (NADP+) / methenyltetrahydrofolate cyclohydrolase: AMEC673_13050.
4. 10-Formyltetrahydrofolate => Tetrahydrofolate. Reaction R00943. No gene is listed for this step.

## Further reactions
Demethylmenaquinol => Menaquinol. Demethylmenaquinol + S-Adenosyl-L-methionine <=> Menaquinol + S-Adenosyl-L-homocysteine (R09736, EC 2.1.1.163). Catalysed by demethylmenaquinone methyltransferase / 2-methoxy-6-polyprenyl-1,4-benzoquinol methylase: AMEC673_17155.
Cob(II)yrinate a,c diamide => Adenosyl cobyrinate a,c diamide. 2 ATP + 2 Cob(II)yrinate a,c diamide + [Reduced NADPH---hemoprotein reductase] <=> 2 Triphosphate + 2 Adenosyl cobyrinate a,c diamide + [Oxidized NADPH---hemoprotein reductase] (R12184, EC 2.5.1.17). Catalysed by cob(I)alamin adenosyltransferase: AMEC673_07555.
Adenosyl cobyrinate hexaamide => Adenosyl cobinamide. ATP + Adenosyl cobyrinate hexaamide + (R)-1-Aminopropan-2-ol <=> ADP + Orthophosphate + Adenosyl cobinamide (R07302, EC 6.3.1.10). Catalysed by adenosylcobinamide-phosphate synthase: AMEC673_15125.
Adenosyl cobyrinate hexaamide => Adenosyl cobinamide phosphate. Adenosyl cobyrinate hexaamide + D-1-Aminopropan-2-ol O-phosphate + ATP <=> Adenosyl cobinamide phosphate + ADP + Orthophosphate (R06529, EC 6.3.1.10). Catalysed by adenosylcobinamide-phosphate synthase: AMEC673_15125.
Coproporphyrin III => Fe-coproporphyrin III. Fe-coproporphyrin III + 2 H+ <=> Coproporphyrin III + Fe2+ (R11329, EC 4.99.1.9). Catalysed by protoporphyrin/coproporphyrin ferrochelatase: AMEC673_17910.
D-Glucose 1-phosphate => UDP-glucose. UTP + D-Glucose 1-phosphate <=> Diphosphate + UDP-glucose (R00289, EC 2.7.7.9). Catalysed by UTP--glucose-1-phosphate uridylyltransferase: AMEC673_04460.
UDP-glucose => UDP-glucuronate. UDP-glucose + H2O + 2 NAD+ <=> UDP-glucuronate + 2 NADH + 2 H+ (R00286, EC 1.1.1.22). Catalysed by UDPglucose 6-dehydrogenase: AMEC673_16830.
Thiamin monophosphate => Thiamine. Thiamin monophosphate + H2O <=> Thiamine + Orthophosphate (R02135, EC 3.1.3.1). Catalysed by alkaline phosphatase: AMEC673_13345.
3-Aminopropanal => beta-Alanine. 3-Aminopropanal + NAD+ + H2O <=> beta-Alanine + NADH + H+ (R00904, EC 1.2.1.3). Catalysed by aldehyde dehydrogenase (NAD+): AMEC673_02200.
8-Amino-7-(carboxyamino)nonanoate => Dethiobiotin. 8-Amino-7-(carboxyamino)nonanoate + ATP <=> Dethiobiotin + ADP + Orthophosphate (R12934, EC 6.3.3.3). Catalysed by dethiobiotin synthetase: AMEC673_06355.
Chorismate => 4-Amino-4-deoxychorismate. Chorismate + L-Glutamine <=> 4-Amino-4-deoxychorismate + L-Glutamate (R01716, EC 2.6.1.85). Catalysed by para-aminobenzoate synthetase component II: AMEC673_01725; para-aminobenzoate synthetase component I: AMEC673_09755.
4-Amino-4-deoxychorismate => 4-Aminobenzoate. 4-Amino-4-deoxychorismate <=> 4-Aminobenzoate + Pyruvate (R05553, EC 4.1.3.38). Catalysed by 4-amino-4-deoxychorismate lyase: AMEC673_08015.
Phylloquinone => Phylloquinol. Phylloquinone + NADH + H+ <=> Phylloquinol + NAD+ (R03816, EC 1.6.5.2). Catalysed by NAD(P)H dehydrogenase (quinone): AMEC673_10540; NAD(P)H dehydrogenase (quinone): AMEC673_05505.
Heme => Heme O. Heme + H2O + trans,trans-Farnesyl diphosphate <=> Heme O + Diphosphate (R07411, EC 2.5.1.141). Catalysed by heme o synthase: AMEC673_18660, AMEC673_19185.
Heme O => Heme A. Heme O + H2O + 2 Acceptor <=> Heme A + 2 Reduced acceptor (R07412, EC 1.17.99.9). Catalysed by heme a synthase: AMEC673_19190.
GTP => 7,8-Dihydroneopterin 3'-triphosphate. GTP + H2O <=> 7,8-Dihydroneopterin 3'-triphosphate + Formate (R00424, EC 3.5.4.16). Catalysed by GTP cyclohydrolase IA: folE; GTP cyclohydrolase IB: AMEC673_18325.
4-Methyl-5-(2-phosphooxyethyl)thiazole + 4-Amino-5-hydroxymethyl-2-methylpyrimidine diphosphate => Thiamin monophosphate. 4-Amino-5-hydroxymethyl-2-methylpyrimidine diphosphate + 4-Methyl-5-(2-phosphooxyethyl)thiazole <=> Diphosphate + Thiamin monophosphate (R03223, EC 2.5.1.3). Catalysed by hydroxymethylpyrimidine kinase / phosphomethylpyrimidine kinase / thiamine-phosphate diphosphorylase: AMEC673_00515.
Menaquinone => Menaquinol. Menaquinone + H+ + NADH <=> Menaquinol + NAD+ (R02964, EC 1.6.5.2). Catalysed by NAD(P)H dehydrogenase (quinone): AMEC673_10540; NAD(P)H dehydrogenase (quinone): AMEC673_05505.
NAD+ => NADP+. ATP + NAD+ <=> ADP + NADP+ (R00104, EC 2.7.1.23). Catalysed by NAD+ kinase: AMEC673_06620.
Dihydrofolate <=> Folate. Dihydrofolate + NAD+ <=> Folate + NADH + H+ (R02235, EC 1.5.1.3). Catalysed by dihydrofolate reductase: AMEC673_02590.
Folate => Tetrahydrofolate. Tetrahydrofolate + 2 NAD+ <=> Folate + 2 NADH + 2 H+ (R00937, EC 1.5.1.3). Catalysed by dihydrofolate reductase: AMEC673_02590.
Tetrahydrofolate <=> THF-L-glutamate. ATP + Tetrahydrofolate + L-Glutamate <=> ADP + Orthophosphate + THF-L-glutamate (R00942, EC 6.3.2.17). Catalysed by dihydrofolate synthase / folylpolyglutamate synthase: AMEC673_11980.
Folate => Tetrahydrofolate. Tetrahydrofolate + 2 NADP+ <=> Folate + 2 NADPH + 2 H+ (R00940, EC 1.5.1.3). Catalysed by dihydrofolate reductase: AMEC673_02590.
Dihydrofolate <=> Folate. Dihydrofolate + NADP+ <=> Folate + NADPH + H+ (R02236, EC 1.5.1.3). Catalysed by dihydrofolate reductase: AMEC673_02590.
UDP-glucuronate <=> UDP-D-galacturonate (R01385, EC 5.1.3.6). Catalysed by UDP-glucuronate 4-epimerase: AMEC673_13375.
4-Amino-5-hydroxymethyl-2-methylpyrimidine => 4-Amino-2-methyl-5-(phosphooxymethyl)pyrimidine. ATP + 4-Amino-5-hydroxymethyl-2-methylpyrimidine <=> ADP + 4-Amino-2-methyl-5-(phosphooxymethyl)pyrimidine (R03471, EC 2.7.1.49). Catalysed by hydroxymethylpyrimidine kinase / phosphomethylpyrimidine kinase / thiamine-phosphate diphosphorylase: AMEC673_00515.
Enzyme N6-(dihydrolipoyl)lysine <=> Enzyme N6-(lipoyl)lysine. Enzyme N6-(dihydrolipoyl)lysine + NAD+ <=> Enzyme N6-(lipoyl)lysine + NADH + H+ (R07618, EC 1.8.1.4). Catalysed by dihydrolipoyl dehydrogenase: AMEC673_14340.
L-Methionine => S-Adenosyl-L-methionine. Orthophosphate + Diphosphate + S-Adenosyl-L-methionine <=> ATP + L-Methionine + H2O (R00177, EC 2.5.1.6). Catalysed by S-adenosylmethionine synthetase: AMEC673_03810.
Cob(I)alamin => Cobamide coenzyme. ATP + Cob(I)alamin <=> Triphosphate + Cobamide coenzyme (R01492, EC 2.5.1.17). Catalysed by cob(I)alamin adenosyltransferase: AMEC673_07555.
Biopterin => Tetrahydrobiopterin. Tetrahydrobiopterin + 2 NADP+ <=> Biopterin + 2 NADPH + 2 H+ (R01812, EC 1.5.1.33). Catalysed by pteridine reductase: AMEC673_07350.
3-(4-Hydroxyphenyl)pyruvate => Homogentisate. 3-(4-Hydroxyphenyl)pyruvate + Oxygen <=> Homogentisate + CO2 (R02521, EC 1.13.11.27). Catalysed by 4-hydroxyphenylpyruvate dioxygenase: AMEC673_07100.
L-Cysteine => [Enzyme]-S-sulfanylcysteine. [Enzyme]-cysteine + L-Cysteine <=> [Enzyme]-S-sulfanylcysteine + L-Alanine (R07460, EC 2.8.1.7). Catalysed by cysteine desulfurase: AMEC673_13195.
Biopterin => 7,8-Dihydrobiopterin. 7,8-Dihydrobiopterin + NADP+ <=> Biopterin + NADPH + H+ (R12644, EC 1.5.1.33). Catalysed by pteridine reductase: AMEC673_07350.
7,8-Dihydrobiopterin => Tetrahydrobiopterin. Tetrahydrobiopterin + NADP+ <=> 7,8-Dihydrobiopterin + NADPH + H+ (R11765, EC 1.5.1.3, 1.5.1.33). Catalysed by dihydrofolate reductase: AMEC673_02590; pteridine reductase: AMEC673_07350.
THF-polyglutamate <=> THF-polyglutamate. ATP + THF-polyglutamate(n) + L-Glutamate <=> ADP + Orthophosphate + THF-polyglutamate(n+1) (R04241, EC 6.3.2.17). Catalysed by dihydrofolate synthase / folylpolyglutamate synthase: AMEC673_11980.

Name of this pathway: Biosynthesis of cofactors - Alteromonas macleodii English Channel 673
KEGG pathway amg01240

## Modules complete in this genome
Riboflavin biosynthesis, plants and bacteria, GTP => riboflavin/FMN/FAD (M00125)
Tetrahydrofolate biosynthesis, GTP => THF (M00126)
Adenine ribonucleotide biosynthesis, IMP => ADP,ATP (M00049)
Pyrimidine ribonucleotide biosynthesis, UMP => UDP/UTP,CDP/CTP (M00052)
NAD biosynthesis, aspartate => quinolinate => NAD (M00115)
Ubiquinone biosynthesis, prokaryotes, chorismate (+ polyprenyl-PP) => ubiquinol (M00117)
Glutathione biosynthesis, glutamate => glutathione (M00118)
Coenzyme A biosynthesis, pantothenate => CoA (M00120)
Heme biosynthesis, plants and bacteria, glutamate => heme (M00121)
Biotin biosynthesis, pimeloyl-ACP/CoA => biotin (M00123)
Pyridoxal phosphate biosynthesis, erythrose-4P => pyridoxal-P (M00124)
Siroheme biosynthesis, glutamyl-tRNA => siroheme (M00846)
Lipoic acid biosynthesis, plants and bacteria, octanoyl-ACP => dihydrolipoyl-E2/H (M00881)
